Transport in uncultured Anaerotruncus sp.
Subsystem of 905011.0 (lanl/friendlyNets), a genome-scale metabolic model of uncultured Anaerotruncus sp.. It holds 66 reactions and 57 genes.
The model file names no subsystems; reactions are grouped by the subsystem or pathway that their identifiers have in BiGG, VMH, KEGG or MetaCyc, so a group may be only a fragment of its pathway.

1. Lead (Pb+2) ABC transporter (rxn10344_c0)
   Pb [cytosol] + H2O [cytosol] + ATP [cytosol] => Pb [extracellular space] + ADP [cytosol] + Phosphate [cytosol] + H+ [cytosol]
   Genes: SCJ71359.1 or SCJ33420.1 or SCJ77091.1 or SCJ91666.1 or SCJ69368.1

2. phosphate ABC transporter permease protein (rxn11268_c0)
   PPi [cytosol] + H+ [cytosol] => PPi [extracellular space] + H+ [extracellular space]
   Genes: SCJ91267.1

3. Na+/Proline-L symporter (rxn05221_c0)
   L-Proline [extracellular space] + Na+ [extracellular space] <=> L-Proline [cytosol] + Na+ [cytosol]
   Genes: SCJ57747.1

4. Cadmium-translocating P-type ATPase (rxn05516_c0), EC 3.6.3.3, 3.6.3.46, 3.A.3.-.-
   Cd2+ [cytosol] + H2O [cytosol] + ATP [cytosol] => Cd2+ [extracellular space] + ADP [cytosol] + Phosphate [cytosol] + H+ [cytosol]
   Genes: SCJ71359.1 or SCJ33420.1 or SCJ77091.1 or SCJ91666.1 or SCJ69368.1

5. ATP phosphohydrolase (glycerol-3-phosphate-importing) (rxn05158_c0), EC 3.6.3.20, 7.6.2.j
   Glycerol-3-phosphate [extracellular space] + H2O [cytosol] + ATP [cytosol] => ADP [cytosol] + Phosphate [cytosol] + H+ [cytosol] + Glycerol-3-phosphate [cytosol]
   Genes: SCJ41406.1 or SCJ61816.1

6. chromate transport out via proton antiport (rxn05526_c0), EC 2.A.51.-.-
   chromate [cytosol] + H+ [extracellular space] <=> chromate [extracellular space] + H+ [cytosol]
   Genes: SCJ75542.1 or SCJ75555.1

7. potassium irreversible transport via proton symporter (rxn05595_c0), EC 2.A.37.-.-
   K+ [extracellular space] + H+ [extracellular space] <=> K+ [cytosol] + H+ [cytosol]
   Genes: SCJ91200.1 or SCJ61685.1 or SCJ64477.1 or SCJ61702.1

8. phosphate-transporting ATPase (rxn05145_c0), EC 3.6.3.27, 3.A.1.7.-, 7.3.2.1
   Phosphate [extracellular space] + H2O [cytosol] + ATP [cytosol] => ADP [cytosol] + 2 Phosphate [cytosol] + H+ [cytosol]
   Genes: SCJ75994.1 or SCJ76006.1 or SCJ76028.1 or SCJ75979.1 or SCJ85896.1 or SCJ91600.1 or SCJ37880.1 or SCJ70352.1 or SCJ62129.1

9. spermidine transport via ABC system (rxn05175_c0), EC 3.6.3.31
   Spermidine [extracellular space] + H2O [cytosol] + ATP [cytosol] => Spermidine [cytosol] + ADP [cytosol] + Phosphate [cytosol] + H+ [cytosol]
   Genes: SCJ62043.1 or SCJ61974.1 or SCJ62020.1 or SCJ61995.1

10. L-alanine transport in via proton symport (rxn05496_c0)
   L-Alanine [extracellular space] + H+ [extracellular space] <=> L-Alanine [cytosol] + H+ [cytosol]
   Genes: SCJ79063.1

11. Alanine-Sodium symporter (rxn05215_c0)
   L-Alanine [extracellular space] + Na+ [extracellular space] <=> L-Alanine [cytosol] + Na+ [cytosol]
   Genes: SCJ79063.1

12. putrescine transport via ABC system (rxn05163_c0), EC 3.6.3.31
   Putrescine [extracellular space] + H2O [cytosol] + ATP [cytosol] => Putrescine [cytosol] + ADP [cytosol] + Phosphate [cytosol] + H+ [cytosol]
   Genes: SCJ62043.1 or SCJ61995.1 or SCJ61974.1 or SCJ62020.1

13. riboflavin transport in via proton symport (rxn05645_c0)
   Riboflavin [extracellular space] + H+ [extracellular space] <=> H+ [cytosol] + Riboflavin [cytosol]
   Genes: SCJ88232.1

14. D-alanine transport via proton symport (rxn05494_c0), EC 2.A.3.1.-
   D-Alanine [extracellular space] + H+ [extracellular space] <=> H+ [cytosol] + D-Alanine [cytosol]
   Genes: SCJ79063.1

15. glycine transport in via sodium symport (periplasm) (rxn08661_c0)
   Glycine [extracellular space] + Na+ [extracellular space] <=> Glycine [cytosol] + Na+ [cytosol]
   Genes: SCJ74503.1

16. K(+)-importing ATPase (rxn08762_c0), EC 3.6.3.10, 3.6.3.12, 7.2.2.d
   H2O [cytosol] + ATP [cytosol] + K+ [extracellular space] => ADP [cytosol] + Phosphate [cytosol] + H+ [cytosol] + K+ [cytosol]
   Genes: SCJ71316.1 or SCJ71290.1 or SCJ71302.1

17. iron (II) transport via diffusion (extracellular to periplasm) (rxn08475_c0)
   Fe2+ [cytosol] <=> Fe2+ [extracellular space]
   Genes: SCJ91855.1 or SCJ82144.1 or SCJ89605.1 or SCJ49566.1 or SCJ49099.1

18. Maltose-ABC transport (rxn05170_c0), EC 3.6.3.18, 3.6.3.19, 3.A.1.1.-
   Maltose [extracellular space] + H2O [cytosol] + ATP [cytosol] => ADP [cytosol] + Phosphate [cytosol] + H+ [cytosol] + Maltose [cytosol]
   Genes: SCJ61782.1

19. Inorganic phosphate transporter (rxn05312_c0), EC 2.A.20.-.-
   Phosphate [cytosol] + H+ [cytosol] => Phosphate [extracellular space] + H+ [extracellular space]
   Genes: SCJ91267.1

20. Proton sodium antiport (rxn05209_c0)
   H+ [cytosol] + Na+ [extracellular space] <=> H+ [extracellular space] + Na+ [cytosol]
   Genes: SCJ72738.1 or SCJ87177.1 or SCJ57772.1 or SCJ72738.1 or SCJ87177.1 or SCJ57772.1 or SCJ71602.1

21. Nitrate reductase (Ubiquinol-8) (periplasm) (rxn09001_c0), EC 1.7.99.4
   Nitrate [cytosol] + 2 H+ [cytosol] + Ubiquinol-8 [cytosol] => Nitrite [cytosol] + H2O [cytosol] + 2 H+ [extracellular space] + Ubiquinone-8 [cytosol]
   Genes: SCJ81309.1

22. Nitrate reductase cytochrome-c type (2 protons translocated) (rxn14427_c0)
   Cytochrome-C-red [cytosol] + 3 H+ [extracellular space] + Nitrate [cytosol] <=> Cytochrome-C-ox [cytosol] + H2O [cytosol] + Nitrite [cytosol]
   Genes: SCJ81309.1

23. Mercury (Hg+2) ABC transporter (periplasm) (rxn08715_c0)
   Hg2+ [cytosol] + H2O [cytosol] + ATP [cytosol] => Hg2+ [extracellular space] + ADP [cytosol] + Phosphate [cytosol] + H+ [cytosol]
   Genes: SCJ71359.1 or SCJ33420.1 or SCJ77091.1 or SCJ91666.1 or SCJ69368.1

24. phosphate transport in/out via three Na+ symporter (rxn05313_c0), EC 2.A.58.-.-
   Phosphate [extracellular space] + 3 Na+ [extracellular space] <=> Phosphate [cytosol] + 3 Na+ [cytosol]
   Genes: SCJ54608.1 or SCJ65319.1 or SCJ89511.1

25. Biotin ABC transporter (rxn05223_c0)
   BIOT [extracellular space] + H2O [cytosol] + ATP [cytosol] => ADP [cytosol] + Phosphate [cytosol] + H+ [cytosol] + BIOT [cytosol]
   Genes: SCJ60208.1

26. potassium transport out via proton antiport (rxn05596_c0), EC 2.A.37.-.-
   H+ [extracellular space] + K+ [cytosol] <=> H+ [cytosol] + K+ [extracellular space]
   Genes: SCJ91195.1

27. Uracil permease (rxn05197_c0), EC 2.A.40.-.-
   Uracil [extracellular space] + H+ [extracellular space] <=> H+ [cytosol] + Uracil [cytosol]
   Genes: SCJ43828.1 or SCJ43828.1

28. thiamine transport via ABC system (rxn05177_c0), EC 7.6.2.p
   Thiamin [extracellular space] + H2O [cytosol] + ATP [cytosol] => ADP [cytosol] + Phosphate [cytosol] + H+ [cytosol] + Thiamin [cytosol]
   Genes: SCJ91247.1

29. cellobiose transport via PEP:Pyr PTS (rxn05518_c0)
   CELB [extracellular space] + Phosphoenolpyruvate [cytosol] <=> Pyruvate [cytosol] + cellobiose 6-phoshate [cytosol]
   Genes: SCJ74449.1

30. Chloride/proton antiport (rxn08233_c0)
   2 Cl- [extracellular space] + H+ [cytosol] <=> 2 Cl- [cytosol] + H+ [extracellular space]
   Genes: SCJ80603.1

31. H2Ot5 (rxn05319_c0)
   H2O [cytosol] => H2O [extracellular space]

32. ATP phosphohydrolase (ferric-ion-transporting) (rxn05195_c0), EC 3.6.3.30, 7.2.2.e
   fe3 [extracellular space] + H2O [cytosol] + ATP [cytosol] => fe3 [cytosol] + ADP [cytosol] + Phosphate [cytosol] + H+ [cytosol]

33. O2 transport via diffusion (rxn05468_c0)
   O2 [extracellular space] <=> O2 [cytosol]

34. CO2 transporter via diffusion (rxn05467_c0)
   CO2 [extracellular space] <=> CO2 [cytosol]

35. CoA transporter (rxn10832_c0)
   CoA [extracellular space] => CoA [cytosol]

36. calcium transport in/out via proton antiporter (rxn05514_c0), EC 2.A.19.-.-
   Ca2+ [extracellular space] + H+ [cytosol] => Ca2+ [cytosol] + H+ [extracellular space]

37. NMN permease (periplasm) (rxn08995_c0)
   Nicotinamide ribonucleotide [extracellular space] => Nicotinamide ribonucleotide [cytosol]

38. Transport of 7,8-diaminononanoate, extracellular (rxn09689_c0)
   7-8-Diaminononanoate [cytosol] + H+ [cytosol] => H+ [extracellular space] + 7-8-Diaminononanoate [extracellular space]

39. S-adenosylmethionine permease SAM3 (rxn09696_c0)
   S-Adenosyl-L-methionine [extracellular space] + H+ [extracellular space] => S-Adenosyl-L-methionine [cytosol] + H+ [cytosol]

40. Transport of deoxyadenosine, extracellular (rxn05317_c0)
   H+ [extracellular space] + Deoxyadenosine [extracellular space] => H+ [cytosol] + Deoxyadenosine [cytosol]

41. Branched chain amino acid:H+ symporter (Isoleucine) (rxn05244_c0)
   H+ [extracellular space] + L-Isoleucine [extracellular space] => H+ [cytosol] + L-Isoleucine [cytosol]

42. NADH dehydrogenase (demethylmenaquinone-8 & 2.8 protons) (rxn10124_c0), EC 1.6.5.3
   NAD [cytosol] + 2.8 H+ [extracellular space] + 2-Demethylmenaquinol 8 [cytosol] => NADH [cytosol] + 3.8 H+ [cytosol] + 2-Demethylmenaquinone 8 [cytosol]

43. ARGt2 (rxn05303_c0)
   L-Arginine [extracellular space] + H+ [extracellular space] => L-Arginine [cytosol] + H+ [cytosol]

44. Heme transport via ABC system (rxn05148_c0)
   H2O [cytosol] + ATP [cytosol] + Heme [extracellular space] => ADP [cytosol] + Phosphate [cytosol] + Heme [cytosol] + H+ [cytosol]

45. ZN2t4 (rxn05315_c0)
   Zn2+ [extracellular space] + H+ [cytosol] + K+ [cytosol] => Zn2+ [cytosol] + H+ [extracellular space] + K+ [extracellular space]

46. L-tryptophan transport in via proton symport (rxn05663_c0), EC 2.A.3.1.-
   L-Tryptophan [extracellular space] + H+ [extracellular space] => L-Tryptophan [cytosol] + H+ [cytosol]

47. NADP transporter (rxn13360_c0)
   NADP [extracellular space] => NADP [cytosol]

48. manganese transport in via proton symport (rxn05618_c0), EC 2.A.55.-.-
   Mn2+ [extracellular space] + H+ [extracellular space] => Mn2+ [cytosol] + H+ [cytosol]

49. oligopeptide-transporting ATPase (rxn05544_c0), EC 3.6.3.23, 3.A.1.5.-
   H2O [cytosol] + ATP [cytosol] + Ala-Leu [extracellular space] => ADP [cytosol] + Phosphate [cytosol] + H+ [cytosol] + Ala-Leu [cytosol]

50. Transport of 8-amino-7-oxononanoate, extracellular (rxn09701_c0)
   H+ [extracellular space] + 8-Amino-7-oxononanoate [extracellular space] => H+ [cytosol] + 8-Amino-7-oxononanoate [cytosol]

51. L-valine transport in via proton symport (rxn05669_c0)
   H+ [extracellular space] + L-Valine [extracellular space] => H+ [cytosol] + L-Valine [cytosol]

52. folate transport via proton simport (rxn05255_c0)
   H+ [extracellular space] + Folate [extracellular space] => H+ [cytosol] + Folate [cytosol]

53. oligopeptide-transporting ATPase (rxn05543_c0), EC 3.6.3.23, 3.A.1.5.-
   H2O [cytosol] + ATP [cytosol] + Ala-His [extracellular space] => ADP [cytosol] + Phosphate [cytosol] + H+ [cytosol] + Ala-His [cytosol]

54. 1,2 diacylglycerol transport via flipping (periplasm to cytoplasm, n-C18:0) (rxn07917_c0)
   1,2-Diacyl-sn-glycerol dioctadecanoyl [extracellular space] => 1,2-Diacyl-sn-glycerol dioctadecanoyl [cytosol]

55. Reduced glutathione via ABC system (periplasm) (rxn08676_c0), EC 7.4.2.i
   H2O [cytosol] + ATP [cytosol] + GSH [extracellular space] => ADP [cytosol] + Phosphate [cytosol] + GSH [cytosol] + H+ [cytosol]

56. TRANS-RXNBWI-115525 (rxn29260_c0)
   H+ [cytosol] + fe3 [extracellular space] => H+ [extracellular space] + fe3 [cytosol]

57. Nitrate reductase (Ubiquinol-8) (rxn10120_c0), EC 1.7.99.4
   H+ [extracellular space] + Nitrate [cytosol] + Ubiquinol-8 [cytosol] => H2O [cytosol] + Nitrite [cytosol] + Ubiquinone-8 [cytosol]

58. Copper transport via ABC system (rxn10481_c0)
   Cu2+ [extracellular space] + H2O [cytosol] + ATP [cytosol] => Cu2+ [cytosol] + ADP [cytosol] + Phosphate [cytosol] + H+ [cytosol]
   Genes: SCJ71359.1 or SCJ33420.1 or SCJ77091.1 or SCJ91666.1 or SCJ69368.1

59. Copper-transporting ATPase (rxn05528_c0), EC 3.6.3.-, 3.6.3.4, 3.A.3.-.-
   H2O [cytosol] + ATP [cytosol] + Cu2+ [cytosol] => ADP [cytosol] + Phosphate [cytosol] + Cu2+ [extracellular space] + H+ [cytosol]
   Genes: SCJ71359.1 or SCJ33420.1 or SCJ77091.1 or SCJ91666.1 or SCJ69368.1

60. Cobalt-ABC transport (rxn05166_c0)
   Co2+ [extracellular space] + H2O [cytosol] + ATP [cytosol] => ADP [cytosol] + Phosphate [cytosol] + H+ [cytosol] + Co2+ [cytosol]
   Genes: SCJ89544.1 or SCJ89520.1

61. cobalt (Co+2) transport via diffusion (extracellular to periplasm) (rxn08241_c0)
   Co2+ [cytosol] <=> Co2+ [extracellular space]
   Genes: SCJ53384.1

62. magnesium transport in/out via permease (no H+) (rxn05616_c0), EC 1.A.35.-.-
   Mg [cytosol] <=> Mg [extracellular space]
   Genes: SCJ53384.1

63. Mg2+-importing ATPase (rxn08924_c0), EC 3.6.3.2, 7.2.2.m
   H2O [cytosol] + ATP [cytosol] + Mg [extracellular space] => ADP [cytosol] + Phosphate [cytosol] + H+ [cytosol] + Mg [cytosol]

64. magnesium (Mg+2) transport in/out via proton antiport (periplasm) (rxn08921_c0)
   2 H+ [cytosol] + Mg [extracellular space] => 2 H+ [extracellular space] + Mg [cytosol]

65. cytochrome-aa oxidase (2 protons translocated) (rxn14424_c0)
   cytochrome-aa-red [cytosol] + 0.5 O2 [cytosol] + 4 H+ [cytosol] => cytochrome-aa-ox [cytosol] + H2O [cytosol] + 2 H+ [extracellular space]

66. cytochrome-aa reductase (menaquinol: 2 protons) (rxn14423_c0)
   Menaquinol 8 [cytosol] + cytochrome-aa-ox [cytosol] => 2 H+ [extracellular space] + Menaquinone 8 [cytosol] + cytochrome-aa-red [cytosol]

Genes: SCJ71359.1, SCJ33420.1, SCJ77091.1, SCJ91666.1, SCJ69368.1, SCJ91267.1, SCJ57747.1, SCJ41406.1, SCJ61816.1, SCJ75542.1, SCJ75555.1, SCJ91200.1, SCJ61685.1, SCJ64477.1, SCJ61702.1, SCJ75994.1, SCJ76006.1, SCJ76028.1, SCJ75979.1, SCJ85896.1, SCJ91600.1, SCJ37880.1, SCJ70352.1, SCJ62129.1, SCJ62043.1, SCJ61974.1, SCJ62020.1, SCJ61995.1, SCJ79063.1, SCJ88232.1, SCJ74503.1, SCJ71316.1, SCJ71290.1, SCJ71302.1, SCJ91855.1, SCJ82144.1, SCJ89605.1, SCJ49566.1, SCJ49099.1, SCJ61782.1, SCJ72738.1, SCJ87177.1, SCJ57772.1, SCJ71602.1, SCJ89544.1, SCJ89520.1, SCJ53384.1, SCJ81309.1, SCJ54608.1, SCJ65319.1, SCJ89511.1, SCJ60208.1, SCJ91195.1, SCJ43828.1, SCJ91247.1, SCJ74449.1, SCJ80603.1